EMBL GEMs Gemella sanguinis ATCC 700632: Transport, Outer Membrane Porin
Organism: Gemella sanguinis ATCC 700632
22 reactions and 1 gene.
The model file names no subsystems; reactions are grouped by the subsystem or pathway that their identifiers have in BiGG, VMH, KEGG or MetaCyc, so a group may be only a fragment of its pathway.

1. 5-Dehydro-D-gluconate transport via diffusion (extracellular to periplasm) (5DGLCNtex)
   5-Dehydro-D-gluconate [extracellular space] ⇌ 5-Dehydro-D-gluconate [periplasm]

2. Calcium (Ca+2) transport via diffusion (extracellular to periplasm) (CA2tex), EC 3.6.3.8
   Calcium [extracellular space] ⇌ Calcium [periplasm]

3. Cadmium (Cd+2) transport via diffusion (extracellular to periplasm) (CD2tex)
   Cadmium [extracellular space] ⇌ Cadmium [periplasm]

4. Chloride (Cl-1) transport via diffusion (extracellular to periplasm) (CLtex)
   Chloride [extracellular space] ⇌ Chloride [periplasm]

5. D-arabinose transport via diffusion (extracellular to periplasm) (DARBtex)
   D Arabinose [extracellular space] ⇌ D Arabinose [periplasm]
   Genes: ACWOBU_RS00875 [WP_031551310_1]

6. D-lactate transport via diffusion (extracellular to periplasm) (D_LACtex)
   D-Lactate [extracellular space] ⇌ D-Lactate [periplasm]

7. Iron (II) transport via diffusion (extracellular to periplasm) (FE2tex)
   Fe2+ [extracellular space] ⇌ Fe2+ [periplasm]

8. Glycero-3-phosphocholine transport via diffusion (extracellular to periplasm) (G3PCtex)
   Sn-Glycero-3-phosphocholine [extracellular space] ⇌ Sn-Glycero-3-phosphocholine [periplasm]

9. Glycerophosphserine transport via diffusion (extracellular to periplasm) (G3PStex)
   Glycerophosphoserine [extracellular space] ⇌ Glycerophosphoserine [periplasm]

10. Glyceraldehyde transport via diffusion (extracellular to periplasm) (GLYALDtex)
   D-Glyceraldehyde [extracellular space] ⇌ D-Glyceraldehyde [periplasm]

11. H2O transport via diffusion (extracellular to periplasm) (H2Otex)
   H2O [extracellular space] ⇌ H2O [periplasm]
   Genes: none (spontaneous)

12. L-idonate transport via diffusion (extracellular to periplasm) (IDONtex)
   L-Idonate [extracellular space] ⇌ L-Idonate [periplasm]

13. L-lactate transport via diffusion (extracellular to periplasm) (L_LACtex)
   L-Lactate [extracellular space] ⇌ L-Lactate [periplasm]

14. Magnesium (Mg+2) transport via diffusion (extracellular to periplasm) (MG2tex)
   Magnesium [extracellular space] ⇌ Magnesium [periplasm]

15. Ammonia transport via diffusion (extracellular to periplasm) (NH4tex)
   Ammonium [extracellular space] ⇌ Ammonium [periplasm]
   Genes: none (spontaneous)

16. Phosphate transport via diffusion (extracellular to periplasm) (PItex)
   Phosphate [extracellular space] ⇌ Phosphate [periplasm]

17. Pantothenate transport via diffusion (extracellular to periplasm) (PNTOtex)
   (R)-Pantothenate [extracellular space] ⇌ (R)-Pantothenate [periplasm]

18. Ribose transport via diffusion (extracellular to periplasm) (RIBtex)
   D-Ribose [extracellular space] ⇌ D-Ribose [periplasm]

19. L-serine transport via diffusion (extracellular to periplasm) (SERtex)
   L-Serine [extracellular space] ⇌ L-Serine [periplasm]

20. Sulfate transport via diffusion (extracellular to periplasm) (SO4tex)
   Sulfate [extracellular space] ⇌ Sulfate [periplasm]

21. L-threonine transport via diffusion (extracellular to periplasm) (THRtex)
   L-Threonine [extracellular space] ⇌ L-Threonine [periplasm]

22. UMP transport via diffusion (extracellular to periplasm) (UMPtex)
   UMP [extracellular space] ⇌ UMP [periplasm]